Pseudomonas aeruginosa NCGM2 S1 (Bhagyasri20/ScRNA_seq): Glyoxylate Metabolism
Organism: Pseudomonas aeruginosa
4 reactions and 4 genes.
The model file names no subsystems; reactions are grouped by the subsystem or pathway that their identifiers have in BiGG, VMH, KEGG or MetaCyc, so a group may be only a fragment of its pathway.

- Glyoxylate + H+ + NADPH → Glycolate + NADP+ in the cytosol. Glycolate Dehydrogenase (NADP) (EC 1.1.1.79), encoded by 1089456.5.peg.5068 and 1089456.5.peg.5068. Rhea 10992, 10993; KEGG R00465; MetaNetX MNXR100332.
- 2 Glyoxylate + H+ → Tartronate semialdehyde + CO2 in the cytosol. Glyoxalate carboligase (EC 4.1.1.47), encoded by 1089456.5.peg.2367. Rhea 10136, 10137; KEGG R00013; MetaNetX MNXR195443.
- ATP-energy + D-glycerate → 3-Phospho-D-glycerate + ADP + H+ in the cytosol. ATP:(R)-Glycerate 3-Phosphotransferase Ec:2.7.1.31, encoded by 1089456.5.peg.2364 or 1089456.5.peg.1892. Rhea 23516, 23517; KEGG R01514; MetaNetX MNXR100328.
- Glyoxylate + H+ + NADH → Glycolate + NAD+ in the cytosol. Glycolate dehydrogenase (NAD) (EC 1.1.1.26, 1.1.1.29, 1.1.1.79), encoded by 1089456.5.peg.5068 and 1089456.5.peg.5068. Rhea 18229, 18230; KEGG R00717; MetaNetX MNXR100331.